One subsystem of Path2Models BMID000000141773, a genome-scale metabolic model of Leifsonia xyli subsp. xyli (strain CTCB07): 6 reactions and 7 genes.
The model assigns no subsystems; reactions are grouped by the KEGG pathway of their KEGG reaction, so a group may be only a fragment of its pathway. Arrows are two-way because the pipeline did not curate directions.

1. ATP:(R)-glycerate 3-phosphotransferase, EC 2.7.1.31
   H(+) + 3-phospho-D-glycerate + ADP ⇌ D-glycerate + ATP  (intracellular)
   Genes: Lxx06640
   KEGG R01514

2. D-Glyceraldehyde:NAD+ oxidoreductase, EC 1.2.1.3
   H2O + D-glyceraldehyde + NAD(+) ⇌ 2 H(+) + NADH(2-) + D-glycerate  (intracellular)
   Genes: Lxx22600
   KEGG R01752

3. acyl-CoA:1-acyl-sn-glycerol-3-phosphate 2-O-acyltransferase, EC 2.3.1.51
   a 1,2-diacylglycerol-3-phosphate + CoA ⇌ 1-acyl-sn-glycerol 3-phosphate + acyl-CoA  (intracellular)
   Genes: Lxx12140 or Lxx15420
   KEGG R02241

4. ATP:glycerone phosphotransferase, EC 2.7.1.29
   H(+) + ADP + glycerone phosphate ⇌ ATP + glycerone  (intracellular)
   Genes: Lxx09870 or Lxx09880
   KEGG R01011

5. ATP:glycerol 3-phosphotransferase, EC 2.7.1.30
   H(+) + sn-glycerol 3-phosphate(2-) + ADP ⇌ ATP + alditol  (intracellular)
   Genes: Lxx04420
   KEGG R00847

6. sn-glycerol-3-phosphate phosphohydrolase, EC 3.1.3.21
   H2O + sn-glycerol 3-phosphate(2-) ⇌ alditol + phosphate  (intracellular)
   Genes: Lxx04420
   KEGG R00841

Subsystem: Glycerolipid metabolism